A KEGG organism pathway
Organism: Chlamydia trachomatis Sweden2 (Prokaryotes > Bacteria > Chlamydiota > Chlamydia)
Genes are placed on KEGG's reference pathway by orthology. The organism may not use every step.

Reaction sequence 1 (genes listed for only part of it):
(1) GTP => 2,5-Diamino-6-(5-phospho-D-ribosylamino)pyrimidin-4(3H)-one. GTP + 4 H2O <=> Formate + 2,5-Diamino-6-(5-phospho-D-ribosylamino)pyrimidin-4(3H)-one + 2 Orthophosphate (R00425, EC 3.5.4.25). Catalysed by 3,4-dihydroxy 2-butanone 4-phosphate synthase / GTP cyclohydrolase II: ribA (SW2_7431).
(2) 2,5-Diamino-6-(5-phospho-D-ribosylamino)pyrimidin-4(3H)-one => Dihydroneopterin phosphate. 2,5-Diamino-6-(5-phospho-D-ribosylamino)pyrimidin-4(3H)-one <=> Dihydroneopterin phosphate + H2O (R11072, EC 4.2.1.160). Catalysed by 2,5-diamino-6-(5-phospho-D-ribosylamino)pyrimidin-4(3H)-one isomerase/dehydratase: trpC (SW2_3301).
(3) Dihydroneopterin phosphate => 7,8-Dihydroneopterin. Reaction R04621. No gene is listed for this step.
(4) 7,8-Dihydroneopterin => 6-(Hydroxymethyl)-7,8-dihydropterin. 7,8-Dihydroneopterin <=> Glycolaldehyde + 6-(Hydroxymethyl)-7,8-dihydropterin (R03504, EC 4.1.2.25). Catalysed by 7,8-dihydroneopterin aldolase/epimerase/oxygenase: folX (SW2_6251).
(5) 6-(Hydroxymethyl)-7,8-dihydropterin => 6-Hydroxymethyl-7,8-dihydropterin diphosphate. ATP + 6-(Hydroxymethyl)-7,8-dihydropterin <=> AMP + 6-Hydroxymethyl-7,8-dihydropterin diphosphate (R03503, EC 2.7.6.3). Catalysed by 2-amino-4-hydroxy-6-hydroxymethyldihydropteridine diphosphokinase / dihydropteroate synthase: folP (SW2_6241).
(6) From the product of step 4: 6-(Hydroxymethyl)-7,8-dihydropterin => Dihydropteroate. 6-(Hydroxymethyl)-7,8-dihydropterin + 4-Aminobenzoate <=> Dihydropteroate + H2O (R03066, EC 2.5.1.15). Catalysed by 2-amino-4-hydroxy-6-hydroxymethyldihydropteridine diphosphokinase / dihydropteroate synthase: folP.
(7) From the product of step 5: 6-Hydroxymethyl-7,8-dihydropterin diphosphate => Dihydropteroate. 6-Hydroxymethyl-7,8-dihydropterin diphosphate + 4-Aminobenzoate <=> Diphosphate + Dihydropteroate (R03067, EC 2.5.1.15). Catalysed by 2-amino-4-hydroxy-6-hydroxymethyldihydropteridine diphosphokinase / dihydropteroate synthase: folP.
(8) Dihydropteroate => Dihydrofolate. ATP + Dihydropteroate + L-Glutamate <=> ADP + Orthophosphate + Dihydrofolate (R02237, EC 6.3.2.12, 6.3.2.17). Catalysed by dihydrofolate synthase / folylpolyglutamate synthase: SW2_6221.
(9) Dihydrofolate <=> Tetrahydrofolate. Tetrahydrofolate + NAD+ <=> Dihydrofolate + NADH + H+ (R00936, EC 1.5.1.3). Catalysed by dihydrofolate reductase: folA (SW2_6231). Alternatively: Tetrahydrofolate + NADP+ <=> Dihydrofolate + NADPH + H+ (R00939, EC 1.5.1.3). Catalysed by dihydrofolate reductase: folA.

Further reactions:
* 7,8-Dihydroneopterin => 7,8-Dihydroxanthopterin. 7,8-Dihydroneopterin + Oxygen <=> 7,8-Dihydroxanthopterin + Formate + Glycolaldehyde (R11037, EC 1.13.11.81). Catalysed by 7,8-dihydroneopterin aldolase/epimerase/oxygenase: folX.
* 7,8-Dihydroneopterin <=> 7,8-Dihydromonapterin (R11073, EC 5.1.99.8). Catalysed by 7,8-dihydroneopterin aldolase/epimerase/oxygenase: folX.
* Dihydrofolate <=> Folate. Dihydrofolate + NAD+ <=> Folate + NADH + H+ (R02235, EC 1.5.1.3). Catalysed by dihydrofolate reductase: folA.
* Folate => Tetrahydrofolate. Tetrahydrofolate + 2 NAD+ <=> Folate + 2 NADH + 2 H+ (R00937, EC 1.5.1.3). Catalysed by dihydrofolate reductase: folA.
* Tetrahydrofolate <=> THF-L-glutamate. ATP + Tetrahydrofolate + L-Glutamate <=> ADP + Orthophosphate + THF-L-glutamate (R00942, EC 6.3.2.17). Catalysed by dihydrofolate synthase / folylpolyglutamate synthase: SW2_6221.
* Folate => Tetrahydrofolate. Tetrahydrofolate + 2 NADP+ <=> Folate + 2 NADPH + 2 H+ (R00940, EC 1.5.1.3). Catalysed by dihydrofolate reductase: folA.
* Dihydrofolate <=> Folate. Dihydrofolate + NADP+ <=> Folate + NADPH + H+ (R02236, EC 1.5.1.3). Catalysed by dihydrofolate reductase: folA.
* 7,8-Dihydrobiopterin => Tetrahydrobiopterin. Tetrahydrobiopterin + NADP+ <=> 7,8-Dihydrobiopterin + NADPH + H+ (R11765, EC 1.5.1.3). Catalysed by dihydrofolate reductase: folA.
* THF-polyglutamate <=> THF-polyglutamate. ATP + THF-polyglutamate(n) + L-Glutamate <=> ADP + Orthophosphate + THF-polyglutamate(n+1) (R04241, EC 6.3.2.17). Catalysed by dihydrofolate synthase / folylpolyglutamate synthase: SW2_6221.

Compounds on the reference map, across all species:
GTP; Tetrahydrofolate; 5-Phospho-alpha-D-ribose 1-diphosphate; 4-Hydroxybenzoate; Chorismate; Glycolaldehyde; Dihydrobiopterin; Tetrahydrobiopterin; Dihydrofolate; Folate; 4-Aminobenzoate; Sepiapterin; Dihydropteroate; 5,6,7,8-Tetrahydromethanopterin; 6-(Hydroxymethyl)-7,8-dihydropterin; 2,5-Diamino-6-(5-phospho-D-ribosylamino)pyrimidin-4(3H)-one; Pyrimidodiazepine; 7,8-Dihydrobiopterin; THF-polyglutamate; 6-Pyruvoyltetrahydropterin; 6-Lactoyl-5,6,7,8-tetrahydropterin; 6-Hydroxymethyl-7,8-dihydropterin diphosphate; 7,8-Dihydroneopterin; 7,8-Dihydroneopterin 3'-triphosphate; Formamidopyrimidine nucleoside triphosphate; 2,5-Diaminopyrimidine nucleoside triphosphate; Molybdopterin; Dihydroneopterin phosphate; Neopterin; 7,8-Dihydromethanopterin; 2,5-Diamino-6-(5'-triphosphoryl-3',4'-trihydroxy-2'-oxopentyl)-amino-4-oxopyrimidine; Biopterin; THF-L-glutamate; 4-Amino-4-deoxychorismate; 4a-Hydroxytetrahydrobiopterin; 7-Cyano-7-carbaguanine; 7-Aminomethyl-7-carbaguanine; Molybdoenzyme molybdenum cofactor; Precursor Z; Tetrahydrosarcinapterin; Adenylated molybdopterin; Guanylyl molybdenum cofactor; 6-Carboxy-5,6,7,8-tetrahydropterin; 7-Carboxy-7-carbaguanine; L-threo-Tetrahydrobiopterin; 4-(beta-D-Ribofuranosyl)aniline 5'-phosphate; N-[(7,8-Dihydropterin-6-yl)methyl]-4-(beta-D-ribofuranosyl)aniline 5'-phosphate; 7,8-Dihydroneopterin 2'-phosphate; 7,8-Dihydroneopterin 2',3'-cyclic phosphate; 5,6,7,8-Tetrahydromonapterin; 7,8-Dihydromonapterin; 7,8-Dihydroxanthopterin; 7,8-Dihydromonapterin 3'-triphosphate; 4-(beta-D-Ribofuranosyl)phenol 5'-phosphate; (8S)-3',8-Cyclo-7,8-dihydroguanosine 5'-triphosphate; Cytidylyl molybdenum cofactor; Thio-molybdenum cofactor; 6-(1'-Hydroxy-2'-oxopropyl)-tetrahydropterin

Name of this pathway: Folate biosynthesis - Chlamydia trachomatis Sweden2
KEGG pathway csw00790
Class: Metabolism > Metabolism of cofactors and vitamins

Modules complete in this genome:
* Tetrahydrofolate biosynthesis, mediated by ribA and trpF, GTP => THF (M00840)

Related pathways:
* Purine metabolism; Phenylalanine, tyrosine and tryptophan biosynthesis; One carbon pool by folate; Methane metabolism
